Pathway: Metabolic pathways - Nakaseomyces glabratus (part 4 of 7)
KEGG pathway cgr01100
Organism: Nakaseomyces glabratus (Eukaryotes > Fungi > Ascomycetes > Saccharomycetes)
Derived from the reference map by orthology, which does not show that the pathway is active here.

## Tetrahydrofolate biosynthesis, GTP => THF (module M00126, partly present)
5) 7,8-Dihydroneopterin 3'-triphosphate <=> Dihydroneopterin phosphate. Reaction R04638. No gene is listed for this step.
6) Dihydroneopterin phosphate <=> 7,8-Dihydroneopterin. Reaction R04621. No gene is listed for this step.
Alternative to steps 5-6: 7,8-Dihydroneopterin 3'-triphosphate <=> 7,8-Dihydroneopterin. 7,8-Dihydroneopterin 3'-triphosphate + 3 H2O <=> 7,8-Dihydroneopterin + 3 Orthophosphate (R04620, EC 3.1.3.1). Catalysed by alkaline phosphatase: PHO8 (2888510).
7) 7,8-Dihydroneopterin <=> 6-(Hydroxymethyl)-7,8-dihydropterin. 7,8-Dihydroneopterin <=> Glycolaldehyde + 6-(Hydroxymethyl)-7,8-dihydropterin (R03504, EC 4.1.2.25). Catalysed by dihydroneopterin aldolase / 2-amino-4-hydroxy-6-hydroxymethyldihydropteridine diphosphokinase / dihydropteroate synthase: GVI51_J07777 (2889859).
8) 6-(Hydroxymethyl)-7,8-dihydropterin <=> 6-Hydroxymethyl-7,8-dihydropterin diphosphate. ATP + 6-(Hydroxymethyl)-7,8-dihydropterin <=> AMP + 6-Hydroxymethyl-7,8-dihydropterin diphosphate (R03503, EC 2.7.6.3). Catalysed by dihydroneopterin aldolase / 2-amino-4-hydroxy-6-hydroxymethyldihydropteridine diphosphokinase / dihydropteroate synthase: GVI51_J07777.
9) From the product of step 7: 6-(Hydroxymethyl)-7,8-dihydropterin <=> Dihydropteroate. 6-(Hydroxymethyl)-7,8-dihydropterin + 4-Aminobenzoate <=> Dihydropteroate + H2O (R03066, EC 2.5.1.15). Catalysed by dihydroneopterin aldolase / 2-amino-4-hydroxy-6-hydroxymethyldihydropteridine diphosphokinase / dihydropteroate synthase: GVI51_J07777.
10) From the product of step 8: 6-Hydroxymethyl-7,8-dihydropterin diphosphate <=> Dihydropteroate. 6-Hydroxymethyl-7,8-dihydropterin diphosphate + 4-Aminobenzoate <=> Diphosphate + Dihydropteroate (R03067, EC 2.5.1.15). Catalysed by dihydroneopterin aldolase / 2-amino-4-hydroxy-6-hydroxymethyldihydropteridine diphosphokinase / dihydropteroate synthase: GVI51_J07777.
11) Dihydropteroate <=> Dihydrofolate. ATP + Dihydropteroate + L-Glutamate <=> ADP + Orthophosphate + Dihydrofolate (R02237, EC 6.3.2.12, 6.3.2.17). Catalysed by folylpolyglutamate synthase: MET7 (2889688); dihydrofolate synthase: FOL3 (2890180).
12) Dihydrofolate <=> Tetrahydrofolate. Tetrahydrofolate + NAD+ <=> Dihydrofolate + NADH + H+ (R00936, EC 1.5.1.3). Catalysed by dihydrofolate reductase: GVI51_J03729 (2889661). Alternatively: Tetrahydrofolate + NADP+ <=> Dihydrofolate + NADPH + H+ (R00939, EC 1.5.1.3). Catalysed by dihydrofolate reductase: GVI51_J03729.

## GPI-anchor biosynthesis, core oligosaccharide (module M00065, partly present)
1) 1-Phosphatidyl-D-myo-inositol <=> (GlcNAc)1 (Ino-P)1. UDP-N-acetyl-D-glucosamine + 1-Phosphatidyl-D-myo-inositol <=> UDP + G00143 (R05916, EC 2.4.1.198). Catalysed by phosphatidylinositol N-acetylglucosaminyltransferase subunit A: GVI51_F03289 (2887616); phosphatidylinositol N-acetylglucosaminyltransferase subunit C: GVI51_H05247 (2888500); phosphatidylinositol N-acetylglucosaminyltransferase subunit Q: GVI51_B02123 (2886526); phosphatidylinositol N-acetylglucosaminyltransferase subunit P: GVI51_J10439 (2889611).
2) (GlcNAc)1 (Ino-P)1 <=> (GlcN)1 (Ino-P)1. G00143 + H2O <=> G00144 + Acetate (R05917, EC 3.5.1.89). Catalysed by N-acetylglucosaminylphosphatidylinositol deacetylase: GVI51_M02915 (2891487).
3) (GlcN)1 (Ino-P)1 <=> (GlcN)1 (Ino(acyl)-P)1. G00144 + Palmitoyl-CoA <=> G00145 + CoA (R05918, EC 2.3.-.-). Catalysed by glucosaminylphosphatidylinositol acyltransferase: GVI51_L03245 (2890733).
4) (GlcN)1 (Ino(acyl)-P)1 <=> (GlcN)1 (Ino(acyl)-P)1 (Man)1. Dolichyl phosphate D-mannose + G00145 <=> Dolichyl phosphate + G00146 (R05919, EC 2.4.1.-). Catalysed by GPI mannosyltransferase 1 subunit M: GVI51_B03839 (2886715); GPI mannosyltransferase 1 subunit X: GVI51_B00341 (2886555).
5) (GlcN)1 (Ino(acyl)-P)1 (Man)1 <=> (GlcN)1 (Ino(acyl)-P)1 (Man)2. G00146 + Dolichyl phosphate D-mannose <=> G13128 + Dolichyl phosphate (R12350, EC 2.4.1.-). Catalysed by GPI mannosyltransferase 2: GVI51_C04015 (2886825).
6) (GlcN)1 (Ino(acyl)-P)1 (Man)2 <=> (GlcN)1 (Ino(acyl)-P)1 (Man)2 (EtN)1 (P)1. G13128 + Phosphatidylethanolamine <=> G00148 + 1,2-Diacyl-sn-glycerol (R12351, EC 2.7.-.-). Catalysed by GPI ethanolamine phosphate transferase 1: GVI51_M08393 (2891272).
7) (GlcN)1 (Ino(acyl)-P)1 (Man)2 (EtN)1 (P)1 <=> (GlcN)1 (Ino(acyl)-P)1 (Man)3 (EtN)1 (P)1. Dolichyl phosphate D-mannose + G00148 <=> Dolichyl phosphate + G00149 (R05922, EC 2.4.1.-). Catalysed by GPI mannosyltransferase 3: GVI51_F07403 (2887751).
8) (GlcN)1 (Ino(acyl)-P)1 (Man)3 (EtN)1 (P)1 <=> (GlcN)1 (Ino(acyl)-P)1 (Man)3 (EtN)2 (P)2. Phosphatidylethanolamine + G00149 <=> 1,2-Diacyl-sn-glycerol + G13044 (R08107, EC 2.7.-.-). Catalysed by GPI ethanolamine phosphate transferase 2/3 subunit F: GVI51_H01265 (2888443); GPI ethanolamine phosphate transferase 3 subunit O: GVI51_G03861 (2888246).
9) (GlcN)1 (Ino(acyl)-P)1 (Man)3 (EtN)2 (P)2 <=> (GlcN)1 (Ino(acyl)-P)1 (Man)3 (EtN)3 (P)3. Phosphatidylethanolamine + G13044 <=> 1,2-Diacyl-sn-glycerol + G13152 (R12702, EC 2.7.-.-). Catalysed by GPI ethanolamine phosphate transferase 2/3 subunit F: GVI51_H01265; ethanolamine phosphate transferase 2 subunit G: LAS21 (2889505).

## Photorespiration (module M00532, partly present)
1) D-Ribulose 1,5-bisphosphate <=> 2-Phosphoglycolate + 3-Phospho-D-glycerate. Reaction R03140. No gene is listed for this step.
2) 2-Phosphoglycolate <=> Glycolate. Reaction R01334. No gene is listed for this step.
3) Glycolate + Oxygen <=> Glyoxylate + Hydrogen peroxide. Reaction R00475. No gene is listed for this step.
4) Hydrogen peroxide => Oxygen. 2 Hydrogen peroxide <=> Oxygen + 2 H2O (R00009, EC 1.11.1.6). Catalysed by catalase: CTA1 (2890076).
5) From the product of step 3: Glyoxylate + L-Glutamate <=> 2-Oxoglutarate + Glycine. Glycine + 2-Oxoglutarate <=> Glyoxylate + L-Glutamate (R00372, EC 2.6.1.44). Catalysed by alanine-glyoxylate transaminase / serine-glyoxylate transaminase / serine-pyruvate transaminase: GVI51_K12353 (2890415).
Alternative to step 5: Glyoxylate <=> Glycine. L-Alanine + Glyoxylate <=> Pyruvate + Glycine (R00369, EC 2.6.1.44). Catalysed by alanine-glyoxylate transaminase / serine-glyoxylate transaminase / serine-pyruvate transaminase: GVI51_K12353.
6) Glycine <=> L-Serine. Reaction R00945 (GVI51_F01507, GVI51_I09141), as in step 1 of module M00141.
7) L-Serine + Glyoxylate <=> Hydroxypyruvate + Glycine (R00588, EC 2.6.1.45). Catalysed by alanine-glyoxylate transaminase / serine-glyoxylate transaminase / serine-pyruvate transaminase: GVI51_K12353.
8) Hydroxypyruvate <=> D-Glycerate. D-Glycerate + NAD+ <=> Hydroxypyruvate + NADH + H+ (R01388, EC 1.1.1.26). Catalysed by glyoxylate reductase: GVI51_J08151 (2889925).
9) D-Glycerate <=> 3-Phospho-D-glycerate. ATP + D-Glycerate <=> ADP + 3-Phospho-D-glycerate (R01514, EC 2.7.1.31). Catalysed by D-glycerate 3-kinase: GVI51_K00737 (2890147).
10) From the product of step 7: Glycine <=> Ammonia. Reaction R01221 (GVI51_L00209, IRC15, GVI51_D04301, GVI51_M12155), as in step 4 of module M00621.

## Siroheme biosynthesis, glutamyl-tRNA => siroheme (module M00846, partly present)
1) L-Glutamyl-tRNA(Glu) <=> (S)-4-Amino-5-oxopentanoate. Reaction R04109. No gene is listed for this step.
2) (S)-4-Amino-5-oxopentanoate <=> 5-Aminolevulinate. Reaction R02272. No gene is listed for this step.
3) 5-Aminolevulinate <=> Porphobilinogen. Reaction R00036 (HEM2), as in step 2 of module M00868.
4) Porphobilinogen <=> Hydroxymethylbilane. Reaction R00084 (GVI51_J09515), as in step 3 of module M00868.
5) Hydroxymethylbilane <=> Uroporphyrinogen III. Reaction R03165 (GVI51_L10945), as in step 4 of module M00868.
6) Uroporphyrinogen III <=> Precorrin 2. 2 S-Adenosyl-L-methionine + Uroporphyrinogen III <=> 2 S-Adenosyl-L-homocysteine + Precorrin 2 (R03194, EC 2.1.1.107). Catalysed by uroporphyrin-III C-methyltransferase: MET1 (2888133).
7) Precorrin 2 <=> Sirohydrochlorin. Precorrin 2 + NAD+ <=> Sirohydrochlorin + NADH + H+ (R03947, EC 1.3.1.76). Catalysed by precorrin-2 dehydrogenase / sirohydrochlorin ferrochelatase: MET8 (2890446).
8) Sirohydrochlorin <=> Siroheme. Siroheme + 2 H+ <=> Fe2+ + Sirohydrochlorin (R02864, EC 4.99.1.4). Catalysed by precorrin-2 dehydrogenase / sirohydrochlorin ferrochelatase: MET8.

## Heme biosynthesis, bacteria, glutamyl-tRNA => coproporphyrin III => heme (module M00926, partly present)
1) L-Glutamyl-tRNA(Glu) <=> (S)-4-Amino-5-oxopentanoate. Reaction R04109. No gene is listed for this step.
2) (S)-4-Amino-5-oxopentanoate <=> 5-Aminolevulinate. Reaction R02272. No gene is listed for this step.
3) 5-Aminolevulinate <=> Porphobilinogen. Reaction R00036 (HEM2), as in step 2 of module M00868.
4) Porphobilinogen <=> Hydroxymethylbilane. Reaction R00084 (GVI51_J09515), as in step 3 of module M00868.
5) Hydroxymethylbilane <=> Uroporphyrinogen III. Reaction R03165 (GVI51_L10945), as in step 4 of module M00868.
6) Uroporphyrinogen III <=> Coproporphyrinogen III. Reaction R03197 (GVI51_H08261), as in step 5 of module M00868.
7) Coproporphyrinogen III <=> Coproporphyrin III. Coproporphyrinogen III + 3 Oxygen <=> Coproporphyrin III + 3 Hydrogen peroxide (R04178, EC 1.3.3.15). Catalysed by protoporphyrinogen/coproporphyrinogen III oxidase: GVI51_H09405.
8) Coproporphyrin III <=> Fe-coproporphyrin III. Fe-coproporphyrin III + 2 H+ <=> Coproporphyrin III + Fe2+ (R11329, EC 4.99.1.9). Catalysed by protoporphyrin/coproporphyrin ferrochelatase: HEM15.
9) Fe-coproporphyrin III <=> Heme. Reaction R11522. No gene is listed for this step.

## Thiamine biosynthesis, pyridoxal-5P => TMP/thiamine/TPP (module M00898, partly present)
1) Glycine + NAD+ <=> ADP-5-ethyl-4-methylthiazole-2-carboxylate. NAD+ + Glycine + [Protein]-L-cysteine <=> ADP-5-ethyl-4-methylthiazole-2-carboxylate + Nicotinamide + [Protein]-dehydroalanine + 3 H2O (R10685, EC 2.4.2.60). Catalysed by cysteine-dependent adenosine diphosphate thiazole synthase: GVI51_M01067 (2891165).
2) ADP-5-ethyl-4-methylthiazole-2-carboxylate <=> 2-(2-Carboxy-4-methylthiazol-5-yl)ethyl phosphate. Reaction R10711. No gene is listed for this step.
3) New starting compound: Pyridoxal phosphate <=> 4-Amino-2-methyl-5-(phosphooxymethyl)pyrimidine. Reaction R10686. No gene is listed for this step.
4) 4-Amino-2-methyl-5-(phosphooxymethyl)pyrimidine <=> 4-Amino-5-hydroxymethyl-2-methylpyrimidine diphosphate. ATP + 4-Amino-2-methyl-5-(phosphooxymethyl)pyrimidine <=> ADP + 4-Amino-5-hydroxymethyl-2-methylpyrimidine diphosphate (R04509, EC 2.7.4.7). Catalysed by hydroxymethylpyrimidine/phosphomethylpyrimidine kinase / thiaminase: GVI51_C04829 (2886798).
5) 4-Amino-5-hydroxymethyl-2-methylpyrimidine diphosphate + 2-(2-Carboxy-4-methylthiazol-5-yl)ethyl phosphate <=> Thiamin monophosphate. 4-Amino-5-hydroxymethyl-2-methylpyrimidine diphosphate + 2-(2-Carboxy-4-methylthiazol-5-yl)ethyl phosphate <=> Thiamin monophosphate + Diphosphate + CO2 (R10712, EC 2.5.1.3). Catalysed by thiamine-phosphate diphosphorylase / hydroxyethylthiazole kinase: THI6 (2887447).
6) Thiamin monophosphate <=> Thiamine. Thiamin monophosphate + H2O <=> Thiamine + Orthophosphate (R02135, EC 3.1.3.1, 3.1.3.2). Catalysed by alkaline phosphatase: PHO8; low molecular weight phosphotyrosine protein phosphatase: GVI51_D01221 (2887199).
7) Thiamine <=> Thiamin diphosphate. ATP + Thiamine <=> AMP + Thiamin diphosphate (R00619, EC 2.7.6.2). Catalysed by thiamine pyrophosphokinase: GVI51_I06941 (2889187).

## beta-Oxidation, peroxisome, VLCFA (module M00861, partly present)
1) (6Z,9Z,12Z,15Z,18Z,21Z)-Tetracosahexaenoyl-CoA => (2E,6Z,9Z,12Z,15Z,18Z,21Z)-Tetracosaheptaenoyl-CoA. (6Z,9Z,12Z,15Z,18Z,21Z)-Tetracosahexaenoyl-CoA + Oxygen <=> (2E,6Z,9Z,12Z,15Z,18Z,21Z)-Tetracosaheptaenoyl-CoA + Hydrogen peroxide (R07934, EC 1.3.3.6). Catalysed by acyl-CoA oxidase: GVI51_A03575.
2) (2E,6Z,9Z,12Z,15Z,18Z,21Z)-Tetracosaheptaenoyl-CoA => (3R,6Z,9Z,12Z,15Z,18Z,21Z)-3-Hydroxytetracosahexaenoyl-CoA. Reaction R07935. No gene is listed for this step.
3) (3R,6Z,9Z,12Z,15Z,18Z,21Z)-3-Hydroxytetracosahexaenoyl-CoA => (6Z,9Z,12Z,15Z,18Z,21Z)-3-Oxotetracosahexaenoyl-CoA. Reaction R07936. No gene is listed for this step.
4) (6Z,9Z,12Z,15Z,18Z,21Z)-3-Oxotetracosahexaenoyl-CoA => (4Z,7Z,10Z,13Z,16Z,19Z)-Docosahexaenoyl-CoA. (4Z,7Z,10Z,13Z,16Z,19Z)-Docosahexaenoyl-CoA + Acetyl-CoA <=> CoA + (6Z,9Z,12Z,15Z,18Z,21Z)-3-Oxotetracosahexaenoyl-CoA (R07937, EC 2.3.1.16). Catalysed by acetyl-CoA acyltransferase 1: GVI51_H06677.
5) New starting compound: (6Z,9Z,12Z,15Z,18Z)-Tetracosapentaenoyl-CoA => (2E,6Z,9Z,12Z,15Z,18Z)-Tetracosahexaenoyl-CoA. (6Z,9Z,12Z,15Z,18Z)-Tetracosapentaenoyl-CoA + Oxygen <=> (2E,6Z,9Z,12Z,15Z,18Z)-Tetracosahexaenoyl-CoA + Hydrogen peroxide (R07950, EC 1.3.3.6). Catalysed by acyl-CoA oxidase: GVI51_A03575.
6) (2E,6Z,9Z,12Z,15Z,18Z)-Tetracosahexaenoyl-CoA => (3R,6Z,9Z,12Z,15Z,18Z)-3-Hydroxytetracosapentaenoyl-CoA. Reaction R07951. No gene is listed for this step.
7) (3R,6Z,9Z,12Z,15Z,18Z)-3-Hydroxytetracosapentaenoyl-CoA => (6Z,9Z,12Z,15Z,18Z)-3-Oxotetracosapentaenoyl-CoA. Reaction R07952. No gene is listed for this step.
8) (6Z,9Z,12Z,15Z,18Z)-3-Oxotetracosapentaenoyl-CoA => (4Z,7Z,10Z,13Z,16Z)-Docosapentaenoyl-CoA. (4Z,7Z,10Z,13Z,16Z)-Docosapentaenoyl-CoA + Acetyl-CoA <=> CoA + (6Z,9Z,12Z,15Z,18Z)-3-Oxotetracosapentaenoyl-CoA (R07953, EC 2.3.1.16). Catalysed by acetyl-CoA acyltransferase 1: GVI51_H06677.

## Inositol phosphate metabolism, PI=> PIP2 => Ins(1,4,5)P3 => Ins(1,3,4,5)P4 (module M00130, partly present)
1) 1-Phosphatidyl-D-myo-inositol <=> 1-Phosphatidyl-1D-myo-inositol 4-phosphate. ATP + 1-Phosphatidyl-D-myo-inositol <=> ADP + 1-Phosphatidyl-1D-myo-inositol 4-phosphate (R03361, EC 2.7.1.67). Catalysed by phosphatidylinositol 4-kinase A: STT4 (2887144); phosphatidylinositol 4-kinase B: GVI51_J08019 (2889919).
2) 1-Phosphatidyl-1D-myo-inositol 4-phosphate <=> 1-Phosphatidyl-D-myo-inositol 4,5-bisphosphate. ATP + 1-Phosphatidyl-1D-myo-inositol 4-phosphate <=> ADP + 1-Phosphatidyl-D-myo-inositol 4,5-bisphosphate (R03469, EC 2.7.1.68). Catalysed by 1-phosphatidylinositol-4-phosphate 5-kinase: GVI51_F04961 (2887930).
3) 1-Phosphatidyl-D-myo-inositol 4,5-bisphosphate <=> D-myo-Inositol 1,4,5-trisphosphate. 1-Phosphatidyl-D-myo-inositol 4,5-bisphosphate + H2O <=> D-myo-Inositol 1,4,5-trisphosphate + 1,2-Diacyl-sn-glycerol (R03435, EC 3.1.4.11). Catalysed by phosphatidylinositol phospholipase C, delta: GVI51_A01001 (2886477).
4) D-myo-Inositol 1,4,5-trisphosphate <=> 1D-myo-Inositol 1,3,4,5-tetrakisphosphate. Reaction R03433. No gene is listed for this step.

## Malonate semialdehyde pathway, propanoyl-CoA => acetyl-CoA (module M00013, partly present)
1) Propanoyl-CoA <=> Propenoyl-CoA. Propanoyl-CoA + Oxygen <=> Propenoyl-CoA + Hydrogen peroxide (R12356, EC 1.3.3.6). Catalysed by acyl-CoA oxidase: GVI51_A03575.
2) Propenoyl-CoA <=> 3-Hydroxypropionyl-CoA. 3-Hydroxypropionyl-CoA <=> Propenoyl-CoA + H2O (R03045, EC 4.2.1.-). Catalysed by multifunctional beta-oxidation protein: GVI51_L01947 (2890894).
3) 3-Hydroxypropionyl-CoA <=> 3-Hydroxypropanoate. 3-Hydroxypropanoate + CoA <=> 3-Hydroxypropionyl-CoA + H2O (R03158, EC 3.1.2.4). Catalysed by 3-hydroxyisobutyryl-CoA hydrolase: GVI51_K11803 (2889963).
4) 3-Hydroxypropanoate <=> 3-Oxopropanoate. Reaction R01608. No gene is listed for this step.
5) 3-Oxopropanoate <=> Acetyl-CoA. Reaction R00705 or R00706. No gene is listed for this step.

## Sphingosine biosynthesis (module M00099, partly present)
1) Palmitoyl-CoA <=> 3-Dehydrosphinganine. Palmitoyl-CoA + L-Serine <=> 3-Dehydrosphinganine + CoA + CO2 (R01281, EC 2.3.1.50). Catalysed by serine palmitoyltransferase: GVI51_G00341 (2888406), GVI51_G04873 (2888433).
2) 3-Dehydrosphinganine <=> Sphinganine. Sphinganine + NADP+ <=> 3-Dehydrosphinganine + NADPH + H+ (R02978, EC 1.1.1.102). Catalysed by 3-dehydrosphinganine reductase: GVI51_I09185 (2889126).
3) Sphinganine <=> Dihydroceramide. Acyl-CoA + Sphinganine <=> CoA + Dihydroceramide (R06517, EC 2.3.1.297). Catalysed by very-long-chain ceramide synthase: GVI51_K02585 (2890270), GVI51_M10197 (2891355).
4) Dihydroceramide <=> N-Acylsphingosine. Reaction R06519. No gene is listed for this step.
5) N-Acylsphingosine <=> Sphingosine. Reaction R01494. No gene is listed for this step.

## Triacylglycerol biosynthesis (module M00089, partly present)
1) sn-Glycerol 3-phosphate <=> 1-Acyl-sn-glycerol 3-phosphate. sn-Glycerol 3-phosphate + Acyl-CoA <=> 1-Acyl-sn-glycerol 3-phosphate + CoA (R00851, EC 2.3.1.15). Catalysed by glycerol-3-phosphate O-acyltransferase / dihydroxyacetone phosphate acyltransferase: GVI51_E02629 (2887427), GVI51_K08019 (2890344).
2) 1-Acyl-sn-glycerol 3-phosphate <=> Phosphatidate. Phosphatidate + CoA <=> 1-Acyl-sn-glycerol 3-phosphate + Acyl-CoA (R02241, EC 2.3.1.51). Catalysed by lysophosphatidate acyltransferase: GVI51_I03773 (2889098); lysophospholipid acyltransferase: GVI51_L04477 (2890647); TAG lipase / steryl ester hydrolase / phospholipase A2 / LPA acyltransferase: GVI51_G02233, GVI51_K05467; 1-acylglycerol-3-phosphate O-acyltransferase: GVI51_D04917 (2887088).
3) Phosphatidate <=> 1,2-Diacyl-sn-glycerol. Phosphatidate + H2O <=> 1,2-Diacyl-sn-glycerol + Orthophosphate (R02239, EC 3.1.3.4). Catalysed by phosphatidate phosphatase LPIN: GVI51_F07249 (2887912).
4) 1,2-Diacyl-sn-glycerol <=> Triacylglycerol. Reaction R02251. No gene is listed for this step.

## GPI-anchor remodeling (module M00983, partly present)
1) C22970 <=> C22971. C22970 + H2O <=> C22971 + Hexadecanoic acid (R13398, EC 3.-.-.-). Catalysed by GPI inositol-deacylase: GVI51_K12243 (2889984).
2) C22971 <=> C22963. C22971 + H2O <=> C22963 + Ethanolamine phosphate (R13399, EC 3.1.-.-). Catalysed by ethanolamine phosphate phosphodiesterase: GVI51_F05379 (2887614), GVI51_L00759 (2890939).
3) C22963 <=> C22964. C22963 + H2O <=> C22964 + Unsaturated fatty acid (R13394, EC 3.1.1.-). Catalysed by post-GPI attachment to proteins factor 3: GVI51_M11847 (2891253).
4) C22964 <=> C22965. Reaction R13396. No gene is listed for this step.

## Glutathione biosynthesis, glutamate => glutathione (module M00118, partly present)
1) L-Glutamate <=> gamma-L-Glutamyl-L-cysteine. ATP + L-Glutamate + L-Cysteine <=> ADP + Orthophosphate + gamma-L-Glutamyl-L-cysteine (R00894, EC 6.3.2.2). Catalysed by glutamate---cysteine ligase catalytic subunit: GSH1 (2890742).
2) gamma-L-Glutamyl-L-cysteine <=> Glutathione. ATP + gamma-L-Glutamyl-L-cysteine + Glycine <=> ADP + Orthophosphate + Glutathione (R00497, EC 6.3.2.3). Catalysed by glutathione synthase: GSH2 (2887757).

## Phosphatidylethanolamine (PE) biosynthesis, ethanolamine => PE (module M00092, partly present)
1) Ethanolamine <=> Ethanolamine phosphate. Reaction R01468. No gene is listed for this step.
2) Ethanolamine phosphate <=> CDP-ethanolamine. CTP + Ethanolamine phosphate <=> Diphosphate + CDP-ethanolamine (R02038, EC 2.7.7.14). Catalysed by ethanolamine-phosphate cytidylyltransferase: GVI51_F08283 (2887575).
3) CDP-ethanolamine <=> Phosphatidylethanolamine. CDP-ethanolamine + 1,2-Diacyl-sn-glycerol <=> CMP + Phosphatidylethanolamine (R02057, EC 2.7.8.1). Catalysed by ethanolaminephosphotransferase: GVI51_L13013 (2890587).

## Guanine ribonucleotide degradation, GMP => Urate (module M00959, partly present)
1) GMP <=> Guanosine. Reaction R01227. No gene is listed for this step.
2) Guanosine <=> Guanine. Guanosine + Orthophosphate <=> Guanine + alpha-D-Ribose 1-phosphate (R02147, EC 2.4.2.1). Catalysed by purine-nucleoside phosphorylase: GVI51_J08635 (2889677).
3) Guanine <=> Xanthine. Guanine + H2O <=> Xanthine + Ammonia (R01676, EC 3.5.4.3). Catalysed by guanine deaminase: GVI51_C05335 (2886875).
4) Xanthine <=> Urate. Reaction R02103 or R02107. No gene is listed for this step.

## Further reactions
trans-Hex-2-enoyl-CoA <=> Hexanoyl-CoA. trans-Hex-2-enoyl-CoA + NADPH + H+ <=> Hexanoyl-CoA + NADP+ (R06985, EC 1.3.1.38). Catalysed by mitochondrial enoyl-[acyl-carrier protein] reductase / trans-2-enoyl-CoA reductase: GVI51_B04257.
trans-Oct-2-enoyl-CoA <=> Octanoyl-CoA. Octanoyl-CoA + NADP+ <=> trans-Oct-2-enoyl-CoA + NADPH + H+ (R03776, EC 1.3.1.38). Catalysed by mitochondrial enoyl-[acyl-carrier protein] reductase / trans-2-enoyl-CoA reductase: GVI51_B04257.
trans-Dec-2-enoyl-CoA <=> Decanoyl-CoA. Decanoyl-CoA + NADP+ <=> trans-Dec-2-enoyl-CoA + NADPH + H+ (R04753, EC 1.3.1.38). Catalysed by mitochondrial enoyl-[acyl-carrier protein] reductase / trans-2-enoyl-CoA reductase: GVI51_B04257.
2-trans-Dodecenoyl-CoA <=> Lauroyl-CoA. Lauroyl-CoA + NADP+ <=> 2-trans-Dodecenoyl-CoA + NADPH + H+ (R03856, EC 1.3.1.38). Catalysed by mitochondrial enoyl-[acyl-carrier protein] reductase / trans-2-enoyl-CoA reductase: GVI51_B04257.
trans-Tetradec-2-enoyl-CoA <=> Tetradecanoyl-CoA. Tetradecanoyl-CoA + NADP+ <=> trans-Tetradec-2-enoyl-CoA + NADPH + H+ (R03989, EC 1.3.1.38). Catalysed by mitochondrial enoyl-[acyl-carrier protein] reductase / trans-2-enoyl-CoA reductase: GVI51_B04257.
trans-Hexadec-2-enoyl-CoA <=> Palmitoyl-CoA. Palmitoyl-CoA + NADP+ <=> trans-Hexadec-2-enoyl-CoA + NADPH + H+ (R01278, EC 1.3.1.38). Catalysed by mitochondrial enoyl-[acyl-carrier protein] reductase / trans-2-enoyl-CoA reductase: GVI51_B04257.
Cycloartenol <=> 24-Methylidenecycloartanol. Cycloartenol + S-Adenosyl-L-methionine <=> 24-Methylidenecycloartanol + S-Adenosyl-L-homocysteine (R07481, EC 2.1.1.41). Catalysed by sterol 24-C-methyltransferase: ERG6.
Obtusifoliol <=> 4alpha-Methyl-5alpha-ergosta-8,14,24(28)-trien-3beta-ol. Obtusifoliol + 3 [Reduced NADPH---hemoprotein reductase] + 3 Oxygen <=> 4alpha-Methyl-5alpha-ergosta-8,14,24(28)-trien-3beta-ol + Formate + 3 [Oxidized NADPH---hemoprotein reductase] + 4 H2O (R05731, EC 1.14.14.154). Catalysed by sterol 14alpha-demethylase: ERG11.
4alpha-Methyl-5alpha-ergosta-8,14,24(28)-trien-3beta-ol <=> 4alpha-Methylfecosterol. 4alpha-Methyl-5alpha-ergosta-8,14,24(28)-trien-3beta-ol + NADPH + H+ <=> 4alpha-Methylfecosterol + NADP+ (R07483, EC 1.3.1.70). Catalysed by Delta14-sterol reductase: GVI51_I02717.
Delta7-Avenasterol <=> 5-Dehydroavenasterol. Delta7-Avenasterol + 2 Ferrocytochrome b5 + Oxygen + 2 H+ <=> 5-Dehydroavenasterol + 2 Ferricytochrome b5 + 2 H2O (R07486, EC 1.14.19.20). Catalysed by Delta7-sterol 5-desaturase: ERG3.
3-Oxopropanoate <=> 3-Hydroxypropanoate. 3-Hydroxypropanoate + NADP+ <=> 3-Oxopropanoate + NADPH + H+ (R09289, EC 1.1.1.-). Catalysed by 3-hydroxy acid dehydrogenase / malonic semialdehyde reductase: GVI51_M11187 (2891398).
Lathosterol <=> 7-Dehydrocholesterol. Lathosterol + 2 Ferrocytochrome b5 + Oxygen + 2 H+ <=> 7-Dehydrocholesterol + 2 Ferricytochrome b5 + 2 H2O (R07215, EC 1.14.19.20). Catalysed by Delta7-sterol 5-desaturase: ERG3.
OPC8-CoA <=> trans-2-Enoyl-OPC8-CoA. OPC8-CoA + FAD <=> trans-2-Enoyl-OPC8-CoA + FADH2 (R07888, EC 1.3.3.6). Catalysed by acyl-CoA oxidase: GVI51_A03575.
3-Oxo-OPC8-CoA <=> OPC6-CoA. OPC6-CoA + Acetyl-CoA <=> CoA + 3-Oxo-OPC8-CoA (R07891, EC 2.3.1.16). Catalysed by acetyl-CoA acyltransferase 1: GVI51_H06677.
OPC6-CoA <=> trans-2-Enoyl-OPC6-CoA. OPC6-CoA + FAD <=> trans-2-Enoyl-OPC6-CoA + FADH2 (R07892, EC 1.3.3.6). Catalysed by acyl-CoA oxidase: GVI51_A03575.
3-Oxo-OPC6-CoA <=> OPC4-CoA. OPC4-CoA + Acetyl-CoA <=> CoA + 3-Oxo-OPC6-CoA (R07895, EC 2.3.1.16). Catalysed by acetyl-CoA acyltransferase 1: GVI51_H06677.
OPC4-CoA <=> trans-2-Enoyl-OPC4-CoA. OPC4-CoA + FAD <=> trans-2-Enoyl-OPC4-CoA + FADH2 (R07896, EC 1.3.3.6). Catalysed by acyl-CoA oxidase: GVI51_A03575.
3-Oxo-OPC4-CoA <=> (+)-7-Isojasmonic acid CoA. (+)-7-Isojasmonic acid CoA + Acetyl-CoA <=> CoA + 3-Oxo-OPC4-CoA (R07899, EC 2.3.1.16). Catalysed by acetyl-CoA acyltransferase 1: GVI51_H06677.
Pyruvate <=> Oxaloacetate. ATP + Pyruvate + HCO3- <=> ADP + Orthophosphate + Oxaloacetate (R00344, EC 6.4.1.1). Catalysed by pyruvate carboxylase: PYC1 (2887723), GVI51_K06633 (2890406).
2-Oxoglutarate <=> L-Glutamate. L-Glutamate + NADP+ + H2O <=> 2-Oxoglutarate + Ammonia + NADPH + H+ (R00248, EC 1.4.1.4). Catalysed by glutamate dehydrogenase (NADP+): GVI51_D00055 (2887084).
D-Erythrose 4-phosphate + Glycerone phosphate <=> Sedoheptulose 1,7-bisphosphate. Sedoheptulose 1,7-bisphosphate <=> Glycerone phosphate + D-Erythrose 4-phosphate (R01829, EC 4.1.2.13). Catalysed by fructose-bisphosphate aldolase, class II: FBA1.
Dolichyl phosphate D-mannose + [Protein]-L-serine <=> (Man)1 (Ser/Thr)1. Dolichyl phosphate D-mannose + [Protein]-L-serine <=> Dolichyl phosphate + G13027 (R07620, EC 2.4.1.109). Catalysed by dolichyl-phosphate-mannose-protein mannosyltransferase: GVI51_F00627 (2887973), GVI51_J10857 (2889521), PMT2 (2889674), GVI51_K00825 (2890151), GVI51_L07051 (2890834), GVI51_L07095 (2890979), GVI51_M00121 (2891148).
5-Oxopentanoate <=> Glutarate. 5-Oxopentanoate + NAD+ + H2O <=> Glutarate + NADH + H+ (R02401, EC 1.2.1.20). Catalysed by succinate-semialdehyde dehydrogenase / glutarate-semialdehyde dehydrogenase: GVI51_C03971.
L-Glutamate <=> L-Glutamyl-tRNA(Glu). tRNA(Glu) + L-Glutamate + ATP <=> L-Glutamyl-tRNA(Glu) + Diphosphate + AMP (R05578, EC 6.1.1.17). Catalysed by glutamyl-tRNA synthetase: GVI51_C01727 (2886802), GVI51_F00935 (2887963).
Malonyl-[acp] methyl ester <=> 3-Ketoglutaryl-[acp] methyl ester. Malonyl-[acp] methyl ester + Malonyl-[acyl-carrier protein] <=> 3-Ketoglutaryl-[acp] methyl ester + CO2 + Acyl-carrier protein (R10115, EC 2.3.1.179). Catalysed by 3-oxoacyl-[acyl-carrier-protein] synthase II: GVI51_J02805.
3-Ketoglutaryl-[acp] methyl ester <=> 3-Hydroxyglutaryl-[acp] methyl ester. 3-Ketoglutaryl-[acp] methyl ester + NADPH + H+ <=> 3-Hydroxyglutaryl-[acp] methyl ester + NADP+ (R10116, EC 1.1.1.100). Catalysed by 3-oxoacyl-[acyl-carrier protein] reductase: GVI51_M12969.
Glutaryl-[acp] methyl ester <=> 3-Ketopimeloyl-[acp] methyl ester. Glutaryl-[acp] methyl ester + Malonyl-[acyl-carrier protein] <=> 3-Ketopimeloyl-[acp] methyl ester + CO2 + Acyl-carrier protein (R10119, EC 2.3.1.179). Catalysed by 3-oxoacyl-[acyl-carrier-protein] synthase II: GVI51_J02805.
3-Ketopimeloyl-[acp] methyl ester <=> 3-Hydroxypimeloyl-[acp] methyl ester. 3-Ketopimeloyl-[acp] methyl ester + NADPH + H+ <=> 3-Hydroxypimeloyl-[acp] methyl ester + NADP+ (R10120, EC 1.1.1.100). Catalysed by 3-oxoacyl-[acyl-carrier protein] reductase: GVI51_M12969.
5-Methoxy-2-methyl-3-(all-trans-polyprenyl)benzene-1,4-diol <=> 3-Demethylubiquinol. 5-Methoxy-2-methyl-3-(all-trans-polyprenyl)benzene-1,4-diol + Reduced acceptor + Oxygen <=> 3-Demethylubiquinol + Acceptor + H2O (R12067, EC 1.14.99.60). Catalysed by 3-demethoxyubiquinol 3-hydroxylase: GVI51_K10109.
D-Glucuronate <=> L-Gulonate. L-Gulonate + NADP+ <=> D-Glucuronate + NADPH + H+ (R01481, EC 1.1.1.2). Catalysed by alcohol dehydrogenase (NADP+): ADH6 (2888763), GVI51_M14025 (2891617).
D-Xylulose <=> D-Xylulose 5-phosphate. ATP + D-Xylulose <=> ADP + D-Xylulose 5-phosphate (R01639, EC 2.7.1.17). Catalysed by xylulokinase: GVI51_G09207 (2888034).
Nicotinate D-ribonucleotide <=> Deamino-NAD+. ATP + Nicotinate D-ribonucleotide <=> Diphosphate + Deamino-NAD+ (R03005, EC 2.7.7.1, 2.7.7.18). Catalysed by nicotinamide mononucleotide adenylyltransferase: GVI51_A00847 (2886457); nicotinamide-nucleotide adenylyltransferase: GVI51_B00473 (2886590).
Deamino-NAD+ <=> NAD+. ATP + Deamino-NAD+ + L-Glutamine + H2O <=> AMP + Diphosphate + NAD+ + L-Glutamate (R00257, EC 6.3.5.1). Catalysed by NAD+ synthase (glutamine-hydrolysing): GVI51_J10571 (2889617).
2-Methylcitrate <=> (Z)-But-2-ene-1,2,3-tricarboxylate. 2-Methylcitrate <=> (Z)-But-2-ene-1,2,3-tricarboxylate + H2O (R04424, EC 4.2.1.79). Catalysed by 2-methylcitrate dehydratase: GVI51_L09053 (2891103).
(2S,3R)-3-Hydroxybutane-1,2,3-tricarboxylate <=> Succinate. (2S,3R)-3-Hydroxybutane-1,2,3-tricarboxylate <=> Pyruvate + Succinate (R00409, EC 4.1.3.30). Catalysed by isocitrate/methylisocitrate lyase: GVI51_J02871, GVI51_L09229.
L-Leucine <=> 4-Methyl-2-oxopentanoate. L-Leucine + 2-Oxoglutarate <=> 4-Methyl-2-oxopentanoate + L-Glutamate (R01090, EC 2.6.1.42). Catalysed by branched-chain amino acid aminotransferase: BAT1, BAT2.
D-Fructose 6-phosphate <=> D-Mannose 6-phosphate. D-Mannose 6-phosphate <=> D-Fructose 6-phosphate (R00772, EC 5.3.1.8). Catalysed by mannose-6-phosphate isomerase: GVI51_J02101 (2889794).
Oxaloacetate <=> L-Aspartate. L-Aspartate + 2-Oxoglutarate <=> Oxaloacetate + L-Glutamate (R00355, EC 2.6.1.1). Catalysed by aspartate aminotransferase, cytoplasmic: GVI51_D01793, GVI51_J04389; aspartate aminotransferase, mitochondrial: GVI51_K08437.
Pyruvate <=> L-Alanine. L-Alanine + 2-Oxoglutarate <=> Pyruvate + L-Glutamate (R00258, EC 2.6.1.2). Catalysed by alanine transaminase: GVI51_L12199 (2890691).
Acetate <=> Acetyl-CoA. ATP + Acetate + CoA <=> AMP + Diphosphate + Acetyl-CoA (R00235, EC 6.2.1.1). Catalysed by acetyl-CoA synthetase: GVI51_B02607 (2886546), GVI51_L00429 (2891117).
2-Oxo-3-hydroxy-4-phosphobutanoate <=> O-Phospho-4-hydroxy-L-threonine. O-Phospho-4-hydroxy-L-threonine + 2-Oxoglutarate <=> 2-Oxo-3-hydroxy-4-phosphobutanoate + L-Glutamate (R05085, EC 2.6.1.52). Catalysed by phosphoserine aminotransferase: GVI51_G09537.
Pyridoxine phosphate <=> Pyridoxal phosphate. Pyridoxine phosphate + Oxygen <=> Hydrogen peroxide + Pyridoxal phosphate (R00278, EC 1.4.3.5). Catalysed by pyridoxamine 5'-phosphate oxidase: GVI51_D03949 (2887219), PDX3 (2889361).
AMP <=> IMP. AMP + H2O <=> IMP + Ammonia (R00181, EC 3.5.4.6). Catalysed by AMP deaminase: GVI51_G07249 (2888227).
IMP <=> Inosine. IMP + H2O <=> Inosine + Orthophosphate (R01126, EC 3.1.3.99, 3.1.3.-). Catalysed by IMP and pyridine-specific 5'-nucleotidase: GVI51_L04081 (2890774).
Inosine <=> Hypoxanthine. Inosine + Orthophosphate <=> Hypoxanthine + alpha-D-Ribose 1-phosphate (R01863, EC 2.4.2.1). Catalysed by purine-nucleoside phosphorylase: GVI51_J08635.
2-trans,6-trans-Farnesal <=> Farnesoic acid. 2-trans,6-trans-Farnesal + NAD+ + H2O <=> Farnesoic acid + NADH + H+ (R08146, EC 1.2.1.3). Catalysed by aldehyde dehydrogenase (NAD+): ALD4, GVI51_F07337, GVI51_H04983, ALD5, HFD1.
L-Threonine <=> 2-Oxobutanoate. L-Threonine <=> 2-Oxobutanoate + Ammonia (R00996, EC 4.3.1.19). Catalysed by threonine dehydratase: GVI51_I04895 (2889091); L-serine/L-threonine ammonia-lyase: GVI51_B00121 (2886664).
Ammonia <=> L-Glutamine. ATP + L-Glutamate + Ammonia <=> ADP + Orthophosphate + L-Glutamine (R00253, EC 6.3.1.2). Catalysed by glutamine synthetase: GLN1 (2890482).
(2R)-3-Sulfolactate <=> 3-Sulfopyruvate. (2R)-3-Sulfolactate + NAD+ <=> 3-Sulfopyruvate + NADH + H+ (R07136, EC 1.1.1.37). Catalysed by malate dehydrogenase: GVI51_E01485, MDH1, GVI51_L06677.
L-Aspartate <=> beta-Alanine. L-Aspartate <=> beta-Alanine + CO2 (R00489, EC 4.1.1.15). Catalysed by glutamate decarboxylase: GVI51_H02365.
O-Phospho-L-homoserine <=> L-Threonine. O-Phospho-L-homoserine + H2O <=> L-Threonine + Orthophosphate (R01466, EC 4.2.3.1). Catalysed by threonine synthase: THR4 (2890257).
(GlcNAc)2 (Man)5 (Asn)1 => (GlcNAc)2 (Man)9 (Asn)1. GDP-D-mannose + G10694 <=> GDP + G01813 (R08599, EC 2.4.1.232). Catalysed by alpha 1,6-mannosyltransferase: GVI51_A01485 (2886464).
L-Serine <=> Pyruvate. L-Serine <=> Pyruvate + Ammonia (R00220, EC 4.3.1.17, 4.3.1.19). Catalysed by threonine dehydratase: GVI51_I04895; L-serine/L-threonine ammonia-lyase: GVI51_B00121.
N-Acetyl-alpha-D-galactosamine 1-phosphate <=> UDP-N-acetyl-D-galactosamine. UTP + N-Acetyl-alpha-D-galactosamine 1-phosphate <=> Diphosphate + UDP-N-acetyl-D-galactosamine (R10183, EC 2.7.7.83). Catalysed by UDP-N-acetylglucosamine/UDP-N-acetylgalactosamine diphosphorylase: GVI51_L07249.
